One subsystem of Path2Models BMID000000142389, a genome-scale metabolic model of Arthrospira platensis (strain NIES-39 / IAM M-135): 14 reactions and 14 genes.
The model assigns no subsystems; reactions are grouped by the KEGG pathway of their KEGG reaction, so a group may be only a fragment of its pathway. Arrows are two-way because the pipeline did not curate directions.

1. L-aspartate:oxygen oxidoreductase, EC 1.4.3.16
   H(+) + hydrogen peroxide + Iminoaspartate <-> dioxygen + L-aspartate(1-)  (intracellular)
   Genes: NIES39_A05160
   KEGG R00481

2. L-aspartate:NADP+ oxidoreductase (deaminating), EC 1.4.1.21
   H(+) + H(+) + Iminoaspartate + NADPH <-> L-aspartate(1-) + NADP(+)  (intracellular)
   Genes: NIES39_A05160
   KEGG R07407

3. L-aspartate:NAD+ oxidoreductase (deaminating), EC 1.4.1.21
   H(+) + H(+) + NADH(2-) + Iminoaspartate <-> L-aspartate(1-) + NAD(+)  (intracellular)
   Genes: NIES39_A05160
   KEGG R07410

4. Deamido-NAD+:L-glutamine amido-ligase (AMP-forming), EC 6.3.1.5, 6.3.5.1
   H2O + ATP + deamido-NAD(2-) + L-glutamine zwitterion <-> H(+) + diphosphate(3-) + AMP + NAD(+) + L-glutamate  (intracellular)
   Genes: NIES39_A08370
   KEGG R00257

5. ATP:nicotinamide-nucleotide adenylyltransferase, EC 2.7.7.1, 2.7.7.18
   H(+) + ATP + beta-nicotinamide D-ribonucleotide <-> diphosphate(3-) + NAD(+)  (intracellular)
   Genes: NIES39_M02380
   KEGG R00137

6. ATP:NAD+ 2'-phosphotransferase, EC 2.7.1.23
   H(+) + NADP(+) + ADP <-> ATP + NAD(+)  (intracellular)
   Genes: NIES39_C01820 or NIES39_O05290 or NIES39_Q02580 or NIES39_Q02590 or NIES39_Q02600
   KEGG R00104

7. NADPH:NAD+ oxidoreductase, EC 1.6.1.1, 1.6.1.2
   NADPH + NAD(+) <-> NADH(2-) + NADP(+)  (intracellular)
   Genes: NIES39_Q02580 or NIES39_Q02590 or NIES39_Q02600 or NIES39_C01820 or NIES39_O05290
   KEGG R00112

8. deamido-NAD+:ammonia ligase (AMP-forming), EC 6.3.1.5, 6.3.5.1
   H(+) + diphosphate(3-) + AMP + NAD(+) <-> NH4(+) + ATP + deamido-NAD(2-)  (intracellular)
   Genes: NIES39_A08370
   KEGG R00189

9. ATP:nicotinamide-nucleotide adenylyltransferase, EC 2.7.7.1, 2.7.7.18
   H(+) + nicotinate beta-D-ribonucleotide + ATP <-> diphosphate(3-) + deamido-NAD(2-)  (intracellular)
   Genes: NIES39_M02380
   KEGG R03005

10. Nicotinate-nucleotide:pyrophosphate phosphoribosyltransferase (carboxylating), EC 2.4.2.19
   2 H(+) + 5-phosphoribosyl diphosphate + quinolinate(2-) <-> diphosphate(3-) + CO(2) + nicotinate beta-D-ribonucleotide  (intracellular)
   Genes: NIES39_E02360
   KEGG R03348

11. Nicotinate D-ribonucleotide phosphohydrolase, EC 3.1.3.5
   nicotinate beta-D-ribonucleotide + H2O <-> beta-D-ribosylnicotinate + phosphate  (intracellular)
   Genes: NIES39_E01610 or NIES39_N00990 or NIES39_Q00940
   KEGG R03346

12. Nicotinate D-ribonucleotide:diphosphate phosphoribosyltransferase, EC 2.4.2.11
   H(+) + nicotinate + 5-phosphoribosyl diphosphate <-> diphosphate(3-) + nicotinate beta-D-ribonucleotide  (intracellular)
   Genes: NIES39_O04550
   KEGG R01724

13. glycerone phosphate:iminosuccinate alkyltransferase (cyclizing), EC 2.5.1.72
   Iminoaspartate + glycerone phosphate <-> 2 H2O + quinolinate(2-) + phosphate  (intracellular)
   Genes: NIES39_B00940
   KEGG R04292

14. Nicotinamide ribonucleotide phosphohydrolase, EC 3.1.3.5
   H2O + beta-nicotinamide D-ribonucleotide <-> beta-nicotinamide D-riboside + phosphate  (intracellular)
   Genes: NIES39_E01610 or NIES39_N00990 or NIES39_Q00940
   KEGG R02323

Subsystem: Nicotinate and nicotinamide metabolism